Phosphatidylethanolamine Biosynthesis PE(22:4(7Z,10Z,13Z,16Z)/22:6(4Z,7Z,10Z,13Z,16Z,19Z)) (SMP0015748, PW016620)

Organism: Homo sapiens
Category: Metabolite Pathway / Metabolic

Description
Phosphatidylethanolamines (PE) are a class of phospholipids that incorporate a phosphoric acid headgroup into a diacylglycerol backbone. They are the second most abundant phospholipid in eukaryotic cell membranes, and contrary to phosphatidylcholine, it is concentrated with phosphatidylserine in the cell membrane's inner leaflet. In Homo sapiens, there exist two phosphatidylethanolamine biosynthesis pathways. In the visualization, all enzymes that are dark green in colour are membrane-localized. The first pathway synthesizes phosphatidylethanolamine from ethanolamine via the Kennedy pathway. First, the cytosol-localized enzyme choline/ethanolamine kinase catalyzes the conversion of choline into phosphocholine. Second, choline-phosphate cytidylyltransferase, localized to the endoplasmic reticulum membrane, catalyzes the conversion of phosphocholine to CDP-choline. Last, choline/ethanolaminephosphotransferase catalyzes phosphatidylcholine biosynthesis from CDP-choline. It requires either magnesium or manganese ions as cofactors. Phosphatidylethanolamine is also synthesized from phosphatidylserine at the mitochondrial inner membrane by phosphatidylserine decarboxylase. Phosphatidylserine, itself, is synthesized using a base-exchange reaction with phosphatidylcholine. This reaction is catalyzed by phosphatidylserine synthase which is located in the endoplasmic reticulum membrane.

Proteins
Phosphatidylserine synthase 1 (PTDSS1, P48651); Phosphatidylserine decarboxylase proenzyme (PISD, Q9UG56); Ethanolamine-phosphate cytidylyltransferase (PCYT2, Q99447); Choline/ethanolaminephosphotransferase 1 (CEPT1, Q9Y6K0); Choline kinase alpha (CHKA, P35790)

Metabolites
Adenosine diphosphate; Adenosine triphosphate; CDP-Ethanolamine; Carbon dioxide; Choline; Cytidine monophosphate; Cytidine triphosphate; DG(22:4(7Z,10Z,13Z,16Z)/22:6(4Z,7Z,10Z,13Z,16Z,19Z)/0:0); Ethanolamine; Hydrogen Ion; L-Serine; O-Phosphoethanolamine; PC(22:4(7Z,10Z,13Z,16Z)/22:6(4Z,7Z,10Z,13Z,16Z,19Z)); PE(22:4(7Z,10Z,13Z,16Z)/22:6(4Z,7Z,10Z,13Z,16Z,19Z)); PS(22:4(7Z,10Z,13Z,16Z)/22:6(4Z,7Z,10Z,13Z,16Z,19Z)); Pyrophosphate

Reactions and transport
1. PC(22:4(7Z,10Z,13Z,16Z)/22:6(4Z,7Z,10Z,13Z,16Z,19Z)) + L-Serine => PS(22:4(7Z,10Z,13Z,16Z)/22:6(4Z,7Z,10Z,13Z,16Z,19Z)) + Choline; catalysed by Phosphatidylserine synthase 1 (PTDSS1); EC 2.7.8.-
2. PS(22:4(7Z,10Z,13Z,16Z)/22:6(4Z,7Z,10Z,13Z,16Z,19Z)) => PE(22:4(7Z,10Z,13Z,16Z)/22:6(4Z,7Z,10Z,13Z,16Z,19Z)) + Carbon dioxide; catalysed by Phosphatidylserine decarboxylase proenzyme (PISD)
3. Ethanolamine + Adenosine triphosphate => Adenosine diphosphate + Hydrogen Ion + O-Phosphoethanolamine; catalysed by Choline kinase alpha (CHKA); EC 2.7.1.82
4. Cytidine triphosphate + O-Phosphoethanolamine => CDP-Ethanolamine + Pyrophosphate; catalysed by Ethanolamine-phosphate cytidylyltransferase (PCYT2); EC 2.7.7.14
5. CDP-Ethanolamine + DG(22:4(7Z,10Z,13Z,16Z)/22:6(4Z,7Z,10Z,13Z,16Z,19Z)/0:0) => Cytidine monophosphate + PE(22:4(7Z,10Z,13Z,16Z)/22:6(4Z,7Z,10Z,13Z,16Z,19Z)); catalysed by Choline/ethanolaminephosphotransferase 1 (CEPT1)

Linked pathways
Phosphatidylcholine Biosynthesis via PC(22:4(7Z,10Z,13Z,16Z)/22:6(4Z,7Z,10Z,13Z,16Z,19Z))

References
PMID 22791820, PMID 10893425, PMID 19915674, PMID 1618328, PMID 16554811, PMID 15489334, PMID 9083101, PMID 14702039